AGORA2 Enterococcus faecalis RMC65: Methionine and cysteine metabolism
Organism: Enterococcus faecalis RMC65
12 reactions and 17 genes.

1. S-adenosylhomocysteine nucleosidase reversible, EC 3.2.2.9
   S-Adenosyl-L-homocysteine + H2O <-> Adenine + S-Ribosyl-L-homocysteine  (cytosol)
   Genes: WOM_RS14475 and WOM_RS14475

2. S-ribosylhomocysteine cleavage enzyme, EC 4.4.1.21
   S-Ribosyl-L-homocysteine -> 4,5-dihydroxy-2,3-pentanedione + L-homocysteine  (cytosol)
   Genes: WOM_RS08895

3. Cystathionine Beta-Synthase, EC 4.2.1.22
   L-homocysteine + L-serine -> L-cystathionine + H2O  (cytosol)
   Genes: 1169308.3.1423_5.peg or 1169308.3.284_8.peg

4. Cystathionine G-Lyase, EC 4.4.1.1
   L-cystathionine + H2O -> 2-Oxobutanoate + L-cysteine + Ammonium  (cytosol)
   Genes: WOM_RS04860

5. Cysteine Desulfhydrase, EC 4.4.1.1
   L-cysteine + H2O -> Hydrogen sulfide + Ammonium + Pyruvate  (cytosol)
   Genes: WOM_RS04860 or (WOM_RS15410 or WOM_RS17640)

6. cysteine synthase, EC 2.5.1.47
   O-Acetyl-L-serine + Hydrogen sulfide -> Acetate + L-cysteine + H+  (cytosol)
   Genes: 1169308.3.1423_5.peg or 1169308.3.284_8.peg

7. cysteine synthase (Thiosulfate), EC 2.5.1.47
   O-Acetyl-L-serine + Reduced thioredoxin + thiosulfate(2-) <-> Acetate + L-cysteine + H+ + Sulfite + Oxidized thioredoxin  (cytosol)
   Genes: WOM_RS10610

8. L-methionine-S-oxide reductase, reversible, EC 1.8.4.13, 1.8.4.14
   L-Methionine Sulfoxide + Reduced thioredoxin <-> H2O + L-methionine + Oxidized thioredoxin  (cytosol)
   Genes: WOM_RS11110

9. Methionine Adenosyltransferase, EC 2.5.1.6
   ATP + H2O + L-methionine -> S-Adenosyl-L-methionine + phosphate + Diphosphate  (cytosol)
   Genes: WOM_RS06610

10. cystathionine b-lyase, EC 4.4.1.8
   L-cystathionine + H2O -> L-homocysteine + Ammonium + Pyruvate  (cytosol)
   Genes: 1169308.3.2821_18.peg

11. Serine acetyltransferase (EC 2.3.1.30)
   Acetyl-CoA + L-serine -> O-Acetyl-L-serine + CoA  (cytosol)
   Genes: 1169308.3.1044_3.peg or 1169308.3.84_1.peg

12. L-Serine Ammonia-Lyase Ec:4.3.1.17
   L-serine -> Ammonium + Pyruvate  (cytosol)
   Genes: (WOM_RS04065 or WOM_RS14590) and (WOM_RS14595 or WOM_RS04070)

Genes: WOM_RS14475, WOM_RS04860, WOM_RS15410, WOM_RS17640, 1169308.3.1423_5.peg, 1169308.3.284_8.peg, WOM_RS10610, 1169308.3.2821_18.peg, WOM_RS06610, WOM_RS11110, WOM_RS08895, 1169308.3.1044_3.peg, 1169308.3.84_1.peg, WOM_RS04065, WOM_RS14590, WOM_RS14595, WOM_RS04070